# O-Antigen nucleotide sugar biosynthesis - Pseudomonas sp. LPH1
KEGG pathway pslp00541
Organism: Pseudomonas sp. LPH1 (Prokaryotes > Bacteria > other Gammaproteobacteria > Pseudomonas)
Genes are placed on KEGG's reference pathway by orthology. The organism may not use every step.
Only part of this genome's gene assignments is listed here.
Class: Metabolism > Glycan biosynthesis and metabolism

[Reactions]
D-Glucose 1-phosphate => dTDP-glucose. dTTP + D-Glucose 1-phosphate <=> Diphosphate + dTDP-glucose (R02328, EC 2.7.7.24). Catalysed by glucose-1-phosphate thymidylyltransferase: BHQ29_00480.
D-Mannose 1-phosphate <=> GDP-mannose. GTP + D-Mannose 1-phosphate <=> Diphosphate + GDP-mannose (R00885, EC 2.7.7.13). Catalysed by mannose-1-phosphate guanylyltransferase / mannose-6-phosphate isomerase: BHQ29_17185.
N-Acetyl-alpha-D-glucosamine 1-phosphate => UDP-N-acetyl-alpha-D-glucosamine. UTP + N-Acetyl-alpha-D-glucosamine 1-phosphate <=> Diphosphate + UDP-N-acetyl-alpha-D-glucosamine (R00416, EC 2.7.7.23). Catalysed by bifunctional UDP-N-acetylglucosamine pyrophosphorylase / glucosamine-1-phosphate N-acetyltransferase: BHQ29_22590.

[Modules complete in this genome]
dTDP-L-Rha biosynthesis, Glc-1P => dTDP-L-Rha (M00793)
